One subsystem of 2751.0 (lanl/friendlyNets), a genome-scale metabolic model of Carnobacterium maltaromaticum: 91 reactions and 169 genes.
The model file names no subsystems; reactions are grouped by the subsystem or pathway that their identifiers have in BiGG, VMH, KEGG or MetaCyc, so a group may be only a fragment of its pathway.

- Urea [extracellular space] <=> Urea [cytosol]. Urea transport via facilitate diffusion, encoded by WP_157454992.1.
- H2 [cytosol] + Ubiquinone-8 [cytosol] + 2 H+ [cytosol] => 2 H+ [extracellular space] + Ubiquinol-8 [cytosol]. hydrogenase (ubiquinone-8: 2 protons) (periplasm) (EC 1.18.99.1), encoded by QOS94_RS11665.
- L-methionine R-oxide [extracellular space] + H2O [cytosol] + ATP [cytosol] => L-methionine R-oxide [cytosol] + ADP [cytosol] + Phosphate [cytosol] + H+ [cytosol]. L-methionine R-oxide transport via ABC system, encoded by (QOS94_RS11375 or QOS94_RS03250) and (WP_157454496.1 or WP_157455893.1 or WP_157455002.1).
- Pb [cytosol] + H2O [cytosol] + ATP [cytosol] => Pb [extracellular space] + ADP [cytosol] + Phosphate [cytosol] + H+ [cytosol]. Lead (Pb+2) ABC transporter, encoded by WP_157455653.1 or WP_157454796.1 or WP_157455212.1 or WP_157456351.1 or WP_157454809.1 or WP_157456054.1.
- Phosphoenolpyruvate [cytosol] + Salicin [extracellular space] <=> Salicin-6P [cytosol] + Pyruvate [cytosol]. salicin transport via PEP:Pyr PTS, encoded by WP_157455612.1.
- GLUM [extracellular space] + Phosphoenolpyruvate [cytosol] <=> D-Glucosamine phosphate [cytosol] + Pyruvate [cytosol]. D-glucosamine transport via PEP:Pyr PTS, encoded by WP_157455612.1.
- D-Fructose [extracellular space] + Phosphoenolpyruvate [cytosol] <=> D-fructose-1-phosphate [cytosol] + Pyruvate [cytosol]. D-fructose transport via PEP:Pyr PTS, encoded by QOS94_RS06615 or QOS94_RS06615 or QOS94_RS06615 or WP_157455612.1.
- D-Mannitol [extracellular space] + Phosphoenolpyruvate [cytosol] <=> D-mannitol-1-phosphate [cytosol] + Pyruvate [cytosol]. mannitol transport via PEP:Pyr PTS, encoded by WP_157454531.1 or WP_157455423.1 or WP_157455421.1 or WP_157455612.1 or WP_157454531.1 or WP_157455423.1.
- Maltose [extracellular space] + Phosphoenolpyruvate [cytosol] <=> maltose-6-phosphate [cytosol] + Pyruvate [cytosol]. maltose transport via PEP:Pyr PTS, encoded by WP_157454599.1 or WP_157454599.1 or WP_157454837.1 or WP_157454837.1 or WP_157455612.1.
- Sucrose [extracellular space] + Phosphoenolpyruvate [cytosol] <=> 6-Phosphosucrose [cytosol] + Pyruvate [cytosol]. sucrose transport via PEP:Pyr PTS, encoded by WP_157454664.1 or WP_157454664.1 or WP_157455612.1.
- Dulcose [extracellular space] + Phosphoenolpyruvate [cytosol] <=> Galactitol 1-phosphate [cytosol] + Pyruvate [cytosol]. Galactitol transport via PEP:Pyr PTS, encoded by WP_056999095.1 or (WP_157454464.1 and WP_157455612.1) or WP_056999096.1.
- N-Acetyl-D-glucosamine [extracellular space] + Phosphoenolpyruvate [cytosol] <=> Pyruvate [cytosol] + N-Acetyl-D-glucosamine 6-phosphate [cytosol]. N-Acetyl-D-glucosamine transport via PEP:Pyr PTS, encoded by WP_157455612.1.
- Ursin [extracellular space] + Phosphoenolpyruvate [cytosol] <=> Arbutin-6P [cytosol] + Pyruvate [cytosol]. arbutin transport via PEP:Pyr PTS, encoded by WP_157455612.1.
- Sorbitol [extracellular space] + Phosphoenolpyruvate [cytosol] <=> Sorbitol 6-phosphate [cytosol] + Pyruvate [cytosol]. D-sorbitol transport via PEP:Pyr PTS (periplasm), encoded by QOS94_RS12265 or WP_157455612.1.
- D-Mannose [extracellular space] + Phosphoenolpyruvate [cytosol] <=> D-mannose-6-phosphate [cytosol] + Pyruvate [cytosol]. D-mannose transport via PEP:Pyr PTS, encoded by QOS94_RS00485 or WP_157456567.1 or QOS94_RS00480 or QOS94_RS00480 or WP_157455612.1.
- D-Glucose [extracellular space] + Phosphoenolpyruvate [cytosol] <=> Pyruvate [cytosol] + D-glucose-6-phosphate [cytosol]. D-glucose transport via PEP:Pyr PTS, encoded by WP_157454522.1 or QOS94_RS02275 or WP_135054145.1 or QOS94_RS12410 or WP_157454416.1 or WP_157454599.1 or WP_157455612.1 or WP_157454599.1 or QOS94_RS05135.
- TRHL [extracellular space] + Phosphoenolpyruvate [cytosol] <=> Pyruvate [cytosol] + Trehalose 6-phosphate [cytosol]. trehalose transport via PEP:Pyr PTS, encoded by WP_157455612.1 or treP or treP.
- CELB [extracellular space] + Phosphoenolpyruvate [cytosol] <=> Pyruvate [cytosol] + cellobiose 6-phoshate [cytosol]. cellobiose transport via PEP:Pyr PTS, encoded by QOS94_RS02240 or WP_029451651.1 or QOS94_RS01845 or QOS94_RS01875 or WP_157454470.1 or WP_056999864.1 or WP_157455886.1 or WP_157456026.1 or WP_135053667.1 or WP_135056843.1 or QOS94_RS04320 or WP_157456119.1 or WP_157454500.1 or WP_157455995.1 or WP_157455979.1 or QOS94_RS01370 or WP_231620898.1 or WP_157455835.1 or QOS94_RS04340 or QOS94_RS12860 or QOS94_RS03315 or WP_157454502.1 or WP_010053562.1 or QOS94_RS04330 or QOS94_RS02245 or QOS94_RS04335 or WP_157456120.1 or QOS94_RS04325.
- N-Acetylmuramate [extracellular space] + Phosphoenolpyruvate [cytosol] <=> Pyruvate [cytosol] + MurNAc 6-phosphate [cytosol]. N-acetylmuramate transport via PEP:Pyr PTS (periplasm), encoded by WP_157454811.1 or WP_157454811.1.
- Cd2+ [cytosol] + H2O [cytosol] + ATP [cytosol] => Cd2+ [extracellular space] + ADP [cytosol] + Phosphate [cytosol] + H+ [cytosol]. Cadmium-translocating P-type ATPase (EC 3.6.3.3, 3.6.3.46, 3.A.3.-.-), encoded by WP_157455653.1 or WP_157454796.1 or WP_157455212.1 or WP_157456351.1 or WP_157454809.1 or WP_157456054.1.
- Glycerol-3-phosphate [extracellular space] + H2O [cytosol] + ATP [cytosol] => ADP [cytosol] + Phosphate [cytosol] + H+ [cytosol] + Glycerol-3-phosphate [cytosol]. ATP phosphohydrolase (glycerol-3-phosphate-importing) (EC 3.6.3.20, 7.6.2.j), encoded by WP_157456030.1 or QOS94_RS02210 or QOS94_RS02215 or WP_157456029.1.
- H2O [cytosol] => H2O [extracellular space]. H2Ot5, encoded by WP_010054733.1.
- L-Glutamate [extracellular space] + Na+ [extracellular space] <=> Na+ [cytosol] + L-Glutamate [cytosol]. Na+/glutamate symport, encoded by WP_157455045.1 or WP_157454910.1.
- GABA [cytosol] + L-Glutamate [extracellular space] <=> GABA [extracellular space] + L-Glutamate [cytosol]. 4-aminobutyrate/glutamate antiport (periplasm), encoded by WP_157456500.1 or WP_157454587.1.
- L-Leucine [extracellular space] + H2O [cytosol] + ATP [cytosol] => L-Leucine [cytosol] + ADP [cytosol] + Phosphate [cytosol] + H+ [cytosol]. nonpolar-amino-acid-transporting ATPase (EC 3.6.3.22), encoded by QOS94_RS11945 or WP_010054385.1 or QOS94_RS11935 or QOS94_RS11950 or QOS94_RS11930.
- GLCN [extracellular space] + H+ [extracellular space] <=> GLCN [cytosol] + H+ [cytosol]. D-gluconate transport via proton symport, reversible, encoded by WP_157454750.1.
- NH3 [extracellular space] <=> NH3 [cytosol]. Ammonia transport via diffusion, encoded by WP_015076941.1.
- L-Arginine [extracellular space] + Ornithine [cytosol] <=> Ornithine [extracellular space] + L-Arginine [cytosol]. arginine/ornithine antiporter (periplasm), encoded by WP_157455000.1 or WP_157454542.1.
- K+ [extracellular space] + H+ [extracellular space] <=> K+ [cytosol] + H+ [cytosol]. potassium irreversible transport via proton symporter (EC 2.A.37.-.-), encoded by QOS94_RS02635.
- Phosphate [extracellular space] + H2O [cytosol] + ATP [cytosol] => ADP [cytosol] + 2 Phosphate [cytosol] + H+ [cytosol]. phosphate-transporting ATPase (EC 3.6.3.27, 3.A.1.7.-, 7.3.2.1), encoded by pstC or WP_157455003.1 or WP_157456304.1 or WP_269435607.1 or WP_157455465.1 or WP_157455990.1 or WP_157455999.1 or QOS94_RS11990 or WP_010052685.1 or WP_157455776.1 or WP_231620941.1 or pstB or WP_231620940.1 or WP_157455775.1.
- L-Methionine [extracellular space] + H2O [cytosol] + ATP [cytosol] => ADP [cytosol] + Phosphate [cytosol] + L-Methionine [cytosol] + H+ [cytosol]. nonpolar-amino-acid-transporting ATPase (EC 3.6.3.22), encoded by QOS94_RS11380 or QOS94_RS03255 or WP_197093003.1 or ((QOS94_RS11375 or QOS94_RS03250) and (WP_157454496.1 or WP_157455893.1 or WP_157455002.1)).
- 0.5 O2 [cytosol] + 2.5 H+ [cytosol] + Ubiquinol-8 [cytosol] => H2O [cytosol] + 2.5 H+ [extracellular space] + Ubiquinone-8 [cytosol]. cytochrome oxidase bo3 (ubiquinol-8: 2.5 protons), encoded by cydB and QOS94_RS11665.
- Citrate [extracellular space] + H+ [extracellular space] <=> Citrate [cytosol] + H+ [cytosol]. Transport of citrate, extracellular (EC 2.A.1.6.-), encoded by WP_157454396.1.
- Choline sulfate [extracellular space] + H2O [cytosol] + ATP [cytosol] => Choline sulfate [cytosol] + ADP [cytosol] + Phosphate [cytosol] + H+ [cytosol]. Choline ABC transport, encoded by WP_157455221.1.
- Zn2+ [extracellular space] + H2O [cytosol] + ATP [cytosol] => Zn2+ [cytosol] + ADP [cytosol] + Phosphate [cytosol] + H+ [cytosol]. zinc transport via ABC system (EC 3.A.1.15.-, 7.2.2.s), encoded by QOS94_RS13955 or QOS94_RS13960 or WP_157454758.1 or WP_157454623.1.
- Choline [extracellular space] + H2O [cytosol] + ATP [cytosol] => ADP [cytosol] + Phosphate [cytosol] + H+ [cytosol] + Choline [cytosol]. choline transport via ABC system, encoded by WP_157455221.1 or WP_157455852.1 or WP_157455222.1 or WP_101701952.1.
- Spermidine [extracellular space] + H2O [cytosol] + ATP [cytosol] => Spermidine [cytosol] + ADP [cytosol] + Phosphate [cytosol] + H+ [cytosol]. spermidine transport via ABC system (EC 3.6.3.31), encoded by WP_157456315.1 or QOS94_RS14030 or WP_157454615.1 or WP_157456311.1 or QOS94_RS14915 or QOS94_RS14025 or WP_157454614.1 or WP_157456313.1.
- Ferrichrome [extracellular space] + H2O [cytosol] + ATP [cytosol] => Ferrichrome [cytosol] + ADP [cytosol] + Phosphate [cytosol] + H+ [cytosol]. ferrichrome transport via ABC system, encoded by (WP_157455144.1 and QOS94_RS10010) or WP_157455359.1 or WP_157456016.1.
- D-Methionine [extracellular space] + H2O [cytosol] + ATP [cytosol] => D-Methionine [cytosol] + ADP [cytosol] + Phosphate [cytosol] + H+ [cytosol]. D-methionine transport via ABC system (EC 7.4.2.j), encoded by (QOS94_RS11375 or QOS94_RS03250) and (WP_157454496.1 or WP_157455893.1 or WP_157455002.1).
- Butyro-betaine [extracellular space] + H2O [cytosol] + ATP [cytosol] => Butyro-betaine [cytosol] + ADP [cytosol] + Phosphate [cytosol] + H+ [cytosol]. Butyro-betaine ABC transport, encoded by (QOS94_RS09335 or QOS94_RS11155) and (WP_157455205.1 or QOS94_RS11155) and (WP_057000663.1 or WP_157455206.1).
- Gly-Cys [extracellular space] + H2O [cytosol] + ATP [cytosol] => ADP [cytosol] + Phosphate [cytosol] + H+ [cytosol] + Gly-Cys [cytosol]. Gly-Cys ABC transporters (EC 3.A.1.5.-), encoded by QOS94_RS05275 or QOS94_RS05280.
- Putrescine [extracellular space] + H2O [cytosol] + ATP [cytosol] => Putrescine [cytosol] + ADP [cytosol] + Phosphate [cytosol] + H+ [cytosol]. putrescine transport via ABC system (EC 3.6.3.31), encoded by WP_157456315.1 or QOS94_RS14030 or QOS94_RS14915 or QOS94_RS14025 or WP_157454614.1 or WP_157456313.1 or WP_157454615.1 or WP_157456311.1.
- XAN [extracellular space] + H+ [extracellular space] <=> H+ [cytosol] + XAN [cytosol]. Xanthine ion-coupled transport (EC 2.A.40.-.-), encoded by WP_157454907.1.
- Allantoin [extracellular space] + H+ [extracellular space] <=> H+ [cytosol] + Allantoin [cytosol]. allantoin transport in via proton symport, encoded by WP_157454504.1.
- Riboflavin [extracellular space] + H+ [extracellular space] <=> H+ [cytosol] + Riboflavin [cytosol]. riboflavin transport in via proton symport, encoded by QOS94_RS08820.
- H2O [cytosol] + ATP [cytosol] + K+ [extracellular space] => ADP [cytosol] + Phosphate [cytosol] + H+ [cytosol] + K+ [cytosol]. K(+)-importing ATPase (EC 3.6.3.10, 3.6.3.12, 7.2.2.d), encoded by WP_010049926.1 or WP_157454791.1 or WP_157454792.1.
- Fe2+ [cytosol] <=> Fe2+ [extracellular space]. iron (II) transport via diffusion (extracellular to periplasm), encoded by WP_157455478.1.
- H2O [cytosol] + ATP [cytosol] + Maltose [extracellular space] => ADP [cytosol] + Phosphate [cytosol] + H+ [cytosol] + Maltose [cytosol]. Maltose-ABC transport (EC 3.6.3.18, 3.6.3.19, 3.A.1.1.-), encoded by QOS94_RS05300 or QOS94_RS04600 or WP_119906600.1 or QOS94_RS04610 or QOS94_RS05305 or QOS94_RS13925.
- BET [extracellular space] + H2O [cytosol] + ATP [cytosol] => BET [cytosol] + ADP [cytosol] + Phosphate [cytosol] + H+ [cytosol]. Glycine betaine transport via ABC system (EC 3.A.1.12.-), encoded by WP_057000663.1 or WP_157455206.1 or ((QOS94_RS09335 or QOS94_RS11155) and (WP_157455205.1 or QOS94_RS11155) and (WP_057000663.1 or WP_157455206.1)).
- H+ [cytosol] + Na+ [extracellular space] <=> H+ [extracellular space] + Na+ [cytosol]. Proton sodium antiport, encoded by WP_157454777.1 or WP_157455625.1 or WP_157454613.1 or WP_157455515.1 or WP_157456060.1 or WP_157455625.1 or WP_157454613.1 or WP_157455515.1 or WP_157456060.1.
- Mn2+ [extracellular space] + H+ [extracellular space] => Mn2+ [cytosol] + H+ [cytosol]. manganese transport in via proton symport (EC 2.A.55.-.-), encoded by WP_010052810.1.
- Co2+ [cytosol] <=> Co2+ [extracellular space]. cobalt (Co+2) transport via diffusion (extracellular to periplasm), encoded by QOS94_RS05975 or QOS94_RS01300 or WP_157454458.1.
- ARSENOBETAINE [extracellular space] + H2O [cytosol] + ATP [cytosol] => ARSENOBETAINE [cytosol] + ADP [cytosol] + Phosphate [cytosol] + H+ [cytosol]. arsenobetaine transport in via ABC system, encoded by (QOS94_RS09335 or QOS94_RS11155) and (WP_157455205.1 or QOS94_RS11155) and (WP_057000663.1 or WP_157455206.1).
- L-Methionine S-oxide [extracellular space] + H2O [cytosol] + ATP [cytosol] => ADP [cytosol] + Phosphate [cytosol] + H+ [cytosol] + L-Methionine S-oxide [cytosol]. L-methionine S-oxide transport via ABC system, encoded by (QOS94_RS11375 or QOS94_RS03250) and (WP_157454496.1 or WP_157455893.1 or WP_157455002.1).
- Hg2+ [cytosol] + H2O [cytosol] + ATP [cytosol] => Hg2+ [extracellular space] + ADP [cytosol] + Phosphate [cytosol] + H+ [cytosol]. Mercury (Hg+2) ABC transporter (periplasm), encoded by WP_157455653.1 or WP_157454796.1 or WP_157455212.1 or WP_157456351.1 or WP_157454809.1 or WP_157456054.1.
- Aminoethanol [extracellular space] + H+ [extracellular space] <=> H+ [cytosol] + Aminoethanol [cytosol]. ethanolamine transport in/out via proton symport (EC 2.A.3.5.-), encoded by eutH.
- 0.5 O2 [cytosol] + 2 H+ [cytosol] + Menaquinol 8 [cytosol] => H2O [cytosol] + 2 H+ [extracellular space] + Menaquinone 8 [cytosol]. cytochrome oxidase bd (menaquinol-8: 2 protons) (periplasm), encoded by cydB or QOS94_RS11665.
- D-Ribose [extracellular space] + H2O [cytosol] + ATP [cytosol] => ADP [cytosol] + Phosphate [cytosol] + H+ [cytosol] + D-Ribose [cytosol]. monosaccharide-transporting ATPase (EC 3.6.3.17), encoded by WP_157455906.1 or WP_157455905.1 or WP_229252266.1 or WP_157455904.1.
- HYXN [extracellular space] + H+ [extracellular space] <=> H+ [cytosol] + HYXN [cytosol]. Hypoxanthine ion-coupled transport, encoded by WP_015077282.1 or WP_157455069.1.
- crotonobetaine [extracellular space] + H2O [cytosol] + ATP [cytosol] => crotonobetaine [cytosol] + ADP [cytosol] + Phosphate [cytosol] + H+ [cytosol]. Crotono-betaine ABC transport, encoded by (QOS94_RS09335 or QOS94_RS11155) and (WP_157455205.1 or QOS94_RS11155) and (WP_057000663.1 or WP_157455206.1).
- Sulfate [extracellular space] + H+ [extracellular space] <=> Sulfate [cytosol] + H+ [cytosol]. sulfate transport in via proton symport (EC 2.A.53.-.-), encoded by WP_157455319.1.
- L-Isoleucine [extracellular space] + H2O [cytosol] + ATP [cytosol] => ADP [cytosol] + Phosphate [cytosol] + H+ [cytosol] + L-Isoleucine [cytosol]. nonpolar-amino-acid-transporting ATPase (EC 3.6.3.22), encoded by QOS94_RS11945 or QOS94_RS11930 or WP_010054385.1 or QOS94_RS11935 or QOS94_RS11950.
- BIOT [extracellular space] + H2O [cytosol] + ATP [cytosol] => ADP [cytosol] + Phosphate [cytosol] + H+ [cytosol] + BIOT [cytosol]. Biotin ABC transporter, encoded by QOS94_RS01660.
- H2O [cytosol] + ATP [cytosol] + Mn2+ [extracellular space] => ADP [cytosol] + Phosphate [cytosol] + Mn2+ [cytosol] + H+ [cytosol]. ABC-type manganese permease complex (EC 3.6.3.35, 3.A.1.15.-, 7.2.2.c), encoded by WP_157456082.1 and QOS94_RS01865 and WP_157456081.1.
- Uracil [extracellular space] + H+ [extracellular space] <=> H+ [cytosol] + Uracil [cytosol]. Uracil permease (EC 2.A.40.-.-), encoded by WP_157455370.1 or WP_157455370.1.
- L-Glutamine [extracellular space] + H2O [cytosol] + ATP [cytosol] => ADP [cytosol] + Phosphate [cytosol] + L-Glutamine [cytosol] + H+ [cytosol]. ATP phosphohydrolase (polar-amino-acid-importing) (EC 3.6.3.21, 7.4.2.1), encoded by QOS94_RS11135 or QOS94_RS13330 or QOS94_RS13330.
- L-Valine [extracellular space] + H2O [cytosol] + ATP [cytosol] => ADP [cytosol] + Phosphate [cytosol] + H+ [cytosol] + L-Valine [cytosol]. nonpolar-amino-acid-transporting ATPase (EC 3.6.3.22), encoded by QOS94_RS11945 or QOS94_RS11930 or WP_010054385.1 or QOS94_RS11935 or QOS94_RS11950.
- K+ [extracellular space] <=> K+ [cytosol]. Potassium uptake (EC 1.A.1.-.-), encoded by WP_157455544.1.
- L-Malate [extracellular space] + H+ [extracellular space] <=> H+ [cytosol] + L-Malate [cytosol]. Maltose permease MAL31 (EC 2.A.56.-.-), encoded by WP_157454396.1.
- fe3 [extracellular space] + H2O [cytosol] + ATP [cytosol] => fe3 [cytosol] + ADP [cytosol] + Phosphate [cytosol] + H+ [cytosol]. ATP phosphohydrolase (ferric-ion-transporting) (EC 3.6.3.30, 7.2.2.e), no gene assigned.
- O2 [extracellular space] <=> O2 [cytosol]. O2 transport via diffusion, no gene assigned.
- CO2 [extracellular space] <=> CO2 [cytosol]. CO2 transporter via diffusion, no gene assigned.
- Ca2+ [extracellular space] + H+ [cytosol] => Ca2+ [cytosol] + H+ [extracellular space]. calcium transport in/out via proton antiporter (EC 2.A.19.-.-), no gene assigned.
- 7-8-Diaminononanoate [cytosol] + H+ [cytosol] => H+ [extracellular space] + 7-8-Diaminononanoate [extracellular space]. Transport of 7,8-diaminononanoate, extracellular, no gene assigned.
- NAD [cytosol] + 2.8 H+ [extracellular space] + 2-Demethylmenaquinol 8 [cytosol] => NADH [cytosol] + 3.8 H+ [cytosol] + 2-Demethylmenaquinone 8 [cytosol]. NADH dehydrogenase (demethylmenaquinone-8 & 2.8 protons) (EC 1.6.5.3), no gene assigned.
- H2O [cytosol] + ATP [cytosol] + Heme [extracellular space] => ADP [cytosol] + Phosphate [cytosol] + Heme [cytosol] + H+ [cytosol]. Heme transport via ABC system, no gene assigned.
- H+ [extracellular space] + Thiamin [extracellular space] => H+ [cytosol] + Thiamin [cytosol]. Thiamine transporter, no gene assigned.
- H+ [extracellular space] + Folate [extracellular space] => H+ [cytosol] + Folate [cytosol]. folate transport via proton simport, no gene assigned.
- H2O [cytosol] + ATP [cytosol] + Ala-His [extracellular space] => ADP [cytosol] + Phosphate [cytosol] + H+ [cytosol] + Ala-His [cytosol]. oligopeptide-transporting ATPase (EC 3.6.3.23, 3.A.1.5.-), no gene assigned.
- 1,2-Diacyl-sn-glycerol dioctadecanoyl [extracellular space] => 1,2-Diacyl-sn-glycerol dioctadecanoyl [cytosol]. 1,2 diacylglycerol transport via flipping (periplasm to cytoplasm, n-C18:0), no gene assigned.
- H+ [cytosol] + 2 Cl- [extracellular space] => H+ [extracellular space] + 2 Cl- [cytosol]. Chloride/proton antiport, no gene assigned.
- H+ [cytosol] + fe3 [extracellular space] => H+ [extracellular space] + fe3 [cytosol]. TRANS-RXNBWI-115525, no gene assigned.
- Cu2+ [extracellular space] + H2O [cytosol] + ATP [cytosol] => Cu2+ [cytosol] + ADP [cytosol] + Phosphate [cytosol] + H+ [cytosol]. Copper transport via ABC system, encoded by WP_157455653.1 or WP_157454796.1 or WP_157455212.1 or WP_157456351.1 or WP_157454809.1 or WP_157456054.1.
- H2O [cytosol] + ATP [cytosol] + Cu2+ [cytosol] => ADP [cytosol] + Phosphate [cytosol] + Cu2+ [extracellular space] + H+ [cytosol]. Copper-transporting ATPase (EC 3.6.3.-, 3.6.3.4, 3.A.3.-.-), encoded by WP_157455653.1 or WP_157454796.1 or WP_157455212.1 or WP_157456351.1 or WP_157454809.1 or WP_157456054.1.
- Formate [extracellular space] + H+ [extracellular space] <=> Formate [cytosol] + H+ [cytosol]. formate transport in via proton symport, encoded by QOS94_RS02955.
- Oxalate [extracellular space] + Formate [cytosol] <=> Oxalate [cytosol] + Formate [extracellular space]. TRANS-RXN-213.ce, encoded by WP_157454912.1.
- Mg [cytosol] <=> Mg [extracellular space]. magnesium transport in/out via permease (no H+) (EC 1.A.35.-.-), encoded by QOS94_RS05975 or QOS94_RS01300 or WP_157454458.1.
- H2O [cytosol] + ATP [cytosol] + Mg [extracellular space] => ADP [cytosol] + Phosphate [cytosol] + H+ [cytosol] + Mg [cytosol]. Mg2+-importing ATPase (EC 3.6.3.2, 7.2.2.m), no gene assigned.
- 2 H+ [cytosol] + Mg [extracellular space] => 2 H+ [extracellular space] + Mg [cytosol]. magnesium (Mg+2) transport in/out via proton antiport (periplasm), no gene assigned.
- cytochrome-aa-red [cytosol] + 0.5 O2 [cytosol] + 4 H+ [cytosol] => cytochrome-aa-ox [cytosol] + H2O [cytosol] + 2 H+ [extracellular space]. cytochrome-aa oxidase (2 protons translocated), no gene assigned.
- Menaquinol 8 [cytosol] + cytochrome-aa-ox [cytosol] => 2 H+ [extracellular space] + Menaquinone 8 [cytosol] + cytochrome-aa-red [cytosol]. cytochrome-aa reductase (menaquinol: 2 protons), no gene assigned.

Genes: WP_157454992.1, QOS94_RS11665, QOS94_RS11375, QOS94_RS03250, WP_157454496.1, WP_157455893.1, WP_157455002.1, WP_157455653.1, WP_157454796.1, WP_157455212.1, WP_157456351.1, WP_157454809.1, WP_157456054.1, WP_157455612.1, QOS94_RS06615, WP_157456030.1, QOS94_RS02210, QOS94_RS02215, WP_157456029.1, WP_010054733.1, WP_157455045.1, WP_157454910.1, QOS94_RS11945, WP_010054385.1, QOS94_RS11935, QOS94_RS11950, QOS94_RS11930, WP_157454531.1, WP_157455423.1, WP_157455421.1, WP_157454750.1, WP_015076941.1, WP_157455000.1, WP_157454542.1, WP_157454599.1, WP_157454837.1, QOS94_RS02635, pstC, WP_157455003.1, WP_157456304.1, WP_269435607.1, WP_157455465.1, WP_157455990.1, WP_157455999.1, QOS94_RS11990, WP_010052685.1, WP_157455776.1, WP_231620941.1, pstB, WP_231620940.1, WP_157455775.1, QOS94_RS11380, QOS94_RS03255, WP_197093003.1, cydB, WP_157454396.1, WP_157455221.1, QOS94_RS13955, QOS94_RS13960, WP_157454758.1, WP_157454623.1, WP_157455852.1, WP_157455222.1, WP_101701952.1, WP_157454664.1, WP_056999095.1, WP_157454464.1, WP_056999096.1, WP_157456500.1, WP_157454587.1, WP_157456315.1, QOS94_RS14030, WP_157454615.1, WP_157456311.1, QOS94_RS14915, QOS94_RS14025, WP_157454614.1, WP_157456313.1, WP_157455144.1, QOS94_RS10010, WP_157455359.1, WP_157456016.1, QOS94_RS09335, QOS94_RS11155, WP_157455205.1, WP_057000663.1, WP_157455206.1, QOS94_RS05275, QOS94_RS05280, WP_157454907.1, WP_157454504.1, QOS94_RS08820, QOS94_RS12265, WP_010049926.1, WP_157454791.1, WP_157454792.1, QOS94_RS00485, WP_157456567.1, QOS94_RS00480, WP_157455478.1, QOS94_RS05300, QOS94_RS04600, WP_119906600.1, QOS94_RS04610, QOS94_RS05305, QOS94_RS13925, QOS94_RS02955, WP_157454777.1, WP_157455625.1, WP_157454613.1, WP_157455515.1, WP_157456060.1, WP_010052810.1, QOS94_RS05975, QOS94_RS01300, WP_157454458.1, eutH, WP_157454522.1, QOS94_RS02275, WP_135054145.1, QOS94_RS12410, WP_157454416.1, QOS94_RS05135, treP, WP_157455906.1, WP_157455905.1, WP_229252266.1, WP_157455904.1, WP_015077282.1, WP_157455069.1, WP_157455319.1, QOS94_RS01660, WP_157456082.1, QOS94_RS01865, WP_157456081.1, WP_157455370.1, QOS94_RS11135, QOS94_RS13330, WP_157455544.1, QOS94_RS02240, WP_029451651.1, QOS94_RS01845, QOS94_RS01875, WP_157454470.1, WP_056999864.1, WP_157455886.1, WP_157456026.1, WP_135053667.1, WP_135056843.1, QOS94_RS04320, WP_157456119.1, WP_157454500.1, WP_157455995.1, WP_157455979.1, QOS94_RS01370, WP_231620898.1, WP_157455835.1, QOS94_RS04340, QOS94_RS12860, QOS94_RS03315, WP_157454502.1, WP_010053562.1, QOS94_RS04330, QOS94_RS02245, QOS94_RS04335, WP_157456120.1, QOS94_RS04325, WP_157454811.1, WP_157454912.1

Subsystem: Transport